One subsystem of AGORA 1.03 Enterococcus faecalis TX2134, a genome-scale metabolic model of Enterococcus faecalis TX2134: 3 reactions and 3 genes.

1. 2-Oxobutanoate formate lyase, EC 2.3.1, 2.3.1.54
   2-Oxobutanoate + Coenzyme A → Formate + Propanoyl-CoA  (cytosol)
   Genes: 749518.3.peg.480

2. Phosphate acetyltransferase, EC 2.3.1.222, 2.3.1.8
   hydrogenphosphate + Propanoyl-CoA → Coenzyme A + Propanoyl phosphate  (cytosol)
   Genes: 749518.3.peg.897

3. Propionate kinase, EC 2.7.2.15
   ADP + Propanoyl phosphate ⇌ ATP + propionate  (cytosol)
   Genes: 749518.3.peg.1420

Genes: 749518.3.peg.480, 749518.3.peg.1420, 749518.3.peg.897

Subsystem: Propanoate metabolism